Indole alkaloid biosynthesis in Yersinia pestis (strain D182038)
Subsystem of Path2Models BMID000000141263, a genome-scale metabolic model of Yersinia pestis (strain D182038). It holds 1 reaction and 1 gene.
The model assigns no subsystems; reactions are grouped by the KEGG pathway of their KEGG reaction, so a group may be only a fragment of its pathway. Arrows are two-way because the pipeline did not curate directions.

- H(+) + L-tryptophan zwitterion <=> CO(2) + tryptaminium in the intracellular. L-Tryptophan decarboxy-lyase (EC 4.1.1.28), encoded by YPD8_1086.